# Cardiolipin Biosynthesis CL(i-12:0/13:0/i-13:0/a-25:0) (SMP0669984)

Organism: Rattus norvegicus
Category: Metabolite Pathway / Metabolic
Propagated by homology from SMP0228151

## Summary
Cardiolipin (CL) is an important component of the inner mitochondrial membrane where it constitutes about 20% of the total lipid composition. It is essential for the optimal function of numerous enzymes that are involved in mitochondrial energy metabolism (Wikipedia). Cardiolipin biosynthesis occurs mainly in the mitochondria, but there also exists an alternative synthesis route for CDP-diacylglycerol that takes place in the endoplasmic reticulum. This second route may supplement this pathway. All membrane-localized enzymes are coloured dark green in the image. First, dihydroxyacetone phosphate (or glycerone phosphate) from glycolysis is used by the cytosolic enzyme glycerol-3-phosphate dehydrogenase [NAD(+)] to synthesize sn-glycerol 3-phosphate. Second, the mitochondrial outer membrane enzyme glycerol-3-phosphate acyltransferase esterifies an acyl-group to the sn-1 position of sn-glycerol 3-phosphate to form 1-acyl-sn-glycerol 3-phosphate (lysophosphatidic acid or LPA). Third, the enzyme 1-acyl-sn-glycerol-3-phosphate acyltransferase converts LPA into phosphatidic acid (PA or 1,2-diacyl-sn-glycerol 3-phosphate) by esterifying an acyl-group to the sn-2 position of the glycerol backbone. PA is then transferred to the inner mitochondrial membrane to continue cardiolipin synthesis. Fourth, magnesium-dependent phosphatidate cytidylyltransferase catalyzes the conversion of PA into CDP-diacylglycerol. Fifth, CDP-diacylglycerol--glycerol-3-phosphate 3-phosphatidyltransferase synthesizes phosphatidylglycerophosphate (PGP). Sixth, phosphatidylglycerophosphatase and protein-tyrosine phosphatase dephosphorylates PGP to form phosphatidylglycerol (PG). Last, cardiolipin synthase catalyzes the synthesis of cardiolipin by transferring a phosphatidyl group from a second CDP-diacylglycerol to PG. It requires a divalent metal cation cofactor.

## References
PMID 15057822, PMID 22673903, PMID 15489334, PMID 15632090